AGORA2 Campylobacter jejuni subsp jejuni PT14: Biotin metabolism
Organism: Campylobacter jejuni subsp jejuni PT14
17 reactions and 7 genes.

- L-alanine + proton + Pimeloyl-CoA <=> 8-Amino-7-oxononanoate + Carbon dioxide + Coenzyme A in the cytosol. 8-amino-7-oxononanoate synthase (EC 2.3.1.47), no gene assigned.
- 8-Amino-7-oxononanoate + S-Adenosyl-L-methionine <=> S-Adenosyl-4-methylthio-2-oxobutanoate + 7,8-Diaminononanoate in the cytosol. adenosylmethionine-8-amino-7-oxononanoate transaminase (EC 2.6.1.62), encoded by 1201032.3.294.peg.
- ATP + Carbon dioxide + 7,8-Diaminononanoate => ADP + Dethiobiotin + 3 proton + hydrogenphosphate in the cytosol. dethiobiotin synthase (EC 6.3.3.3), encoded by 1201032.3.295.peg.
- S-Adenosyl-L-methionine + Dethiobiotin + Sulfur => Biotin + 5-Deoxyadenosine + proton + L-methionine in the cytosol. Biotin synthase (EC 2.8.1.6), encoded by 1201032.3.1618.peg.
- d-biotin d-sulfoxide + proton + Nicotinamide adenine dinucleotide - reduced => Biotin + Water + Nicotinamide adenine dinucleotide in the cytosol. Biotin sulfoxide reductase (EC 1.-.-.-), encoded by A911_RS01280.
- d-biotin d-sulfoxide + proton + Nicotinamide adenine dinucleotide phosphate - reduced => Biotin + Water + Nicotinamide adenine dinucleotide phosphate in the cytosol. Biotin sulfoxide reductase (EC 1.-.-.-), encoded by A911_RS01280.
- Holocarboxylase (biotin covalent bound to Lys residue of apoC) + ATP + Bicarbonate => ADP + Carboxybiotin-carboxyl-carrier protein + proton + hydrogenphosphate in the cytosol. biotin-carboxyl-carrier-protein:carbon-dioxide ligase (ADP-forming), encoded by A911_RS06385 and unknown genes and A911_RS06380.
- S-Adenosyl-L-methionine + Malonyl-CoA => S-Adenosyl-L-homocysteine + Malonyl-CoA methyl ester in the cytosol. Malonyl-CoA methyltransferase BioC (EC 2.1.1.197), no gene assigned.
- proton + Malonyl-[acyl-carrier protein] + Malonyl-CoA methyl ester => 3-ketoglutaryl-ACP methyl ester + Carbon dioxide + Coenzyme A in the cytosol. Malonyl-CoA condensation catalyzed by FabH, no gene assigned.
- 3-ketoglutaryl-ACP methyl ester + proton + Nicotinamide adenine dinucleotide phosphate - reduced => 3-hydroxyglutaryl-ACP methyl ester + Nicotinamide adenine dinucleotide phosphate in the cytosol. 3-ketoacyl-ACP-reductase (FabG), no gene assigned.
- 3-hydroxyglutaryl-ACP methyl ester => Enoylglutaryl-ACP methyl ester + Water in the cytosol. 3-hydroxyacyl-ACP-dehydratase (FabZ), no gene assigned.
- Enoylglutaryl-ACP methyl ester + proton + Nicotinamide adenine dinucleotide phosphate - reduced => Glutaryl-ACP methyl ester + Nicotinamide adenine dinucleotide phosphate in the cytosol. Enoyl-ACP-reductase (FabI), no gene assigned.
- Glutaryl-ACP methyl ester + proton + Malonyl-[acyl-carrier protein] => 3-ketopimeloyl-ACP methyl ester + acyl carrier protein + Carbon dioxide in the cytosol. Glutaryl-ACP condensation catalyzed by FabB or FabF, no gene assigned.
- 3-ketopimeloyl-ACP methyl ester + proton + Nicotinamide adenine dinucleotide phosphate - reduced => 3-hydroxypimeloyl-ACP methyl ester + Nicotinamide adenine dinucleotide phosphate in the cytosol. 3-ketoacyl-ACP-reductase (FabG), no gene assigned.
- 3-hydroxypimeloyl-ACP methyl ester => Enoylpimeloyl-ACP methyl ester + Water in the cytosol. 3-hydroxyacyl-ACP-dehydratase (FabZ), no gene assigned.
- Enoylpimeloyl-ACP methyl ester + proton + Nicotinamide adenine dinucleotide phosphate - reduced => Nicotinamide adenine dinucleotide phosphate + Pimeloyl-ACP methyl ester in the cytosol. Enoyl-ACP-reductase (FabI), no gene assigned.
- Water + Pimeloyl-ACP methyl ester => proton + methanol + Pimeloyl-ACP in the cytosol. Cleavage of ester from pimeloyl-ACP methyl ester (BioH) (EC 3.1.1.85), encoded by 1201032.3.292_7.peg.